Reactions with no subsystem in an organism or community that the file does not name
Subsystem of P2_F11 (Mvgnu/glyclact), a genome-scale metabolic model of an organism or community that the file does not name. It holds 10 reactions and 12 genes.

- NADH + Phenylacetaldehyde ⇌ NAD+ + Phenylethyl alcohol in the cytosol. Aryl alcohol dehydrogenase, no gene assigned.
- Decanoyl-CoA (n-C10:0CoA) + NAD+ → Trans-Dec-2-enoyl-CoA + H+ + NADH in the cytosol. Acyl-CoA dehydrogenase (decanoyl-CoA) (EC 1.3.99.3), encoded by PLHLHKII_01714.
- Dodecanoyl-CoA (n-C12:0CoA) + NAD+ → Trans-Dodec-2-enoyl-CoA + H+ + NADH in the cytosol. Acyl-CoA dehydrogenase (dodecanoyl-CoA), encoded by PLHLHKII_01714.
- AMP + H2O → IMP + Ammonia in the cytosol. AMP deaminase, encoded by PLHLHKII_03709.
- Flavodoxin (oxidized) - obsolete + H+ + NADPH → Flavodoxin (reduced) - obsolete + NADP+ in the cytosol. Flavodoxin reductase (NADPH) (EC 1.19.1.1), encoded by PLHLHKII_01210 or (PLHLHKII_01210 and PLHLHKII_04160) or (PLHLHKII_03878 and PLHLHKII_04160).
- Glutaredoxin (oxidized) + 2 Reduced glutathione → Glutaredoxin (reduced) + Oxidized glutathione in the cytosol. Glutaredoxin reductase (EC 1.8.4.2), encoded by PLHLHKII_00347 or PLHLHKII_00969 or PLHLHKII_01918 or PLHLHKII_04393.
- H+ + Bicarbonate ⇌ Carbonic acid in the cytosol. Carboxylic acid dissociation, spontaneous (no gene).
- Hydrogen peroxide + H+ + NADH → 2 H2O + NAD+ in the cytosol. NADH peroxidase (EC 1.11.1.1), encoded by PLHLHKII_01288 and PLHLHKII_01289.
- H2O + Phosphonate → Hydrogen + Phosphate in the periplasm. Phosphonate hydrogenase (periplasm), encoded by PLHLHKII_01531.
- 0.000223 10-Formyltetrahydrofolate + 0.513689 L-Alanine + 0.000223 S-Adenosyl-L-methionine + 0.295792 L-Arginine + 0.241055 L-Asparagine + 0.241055 L-Aspartate + 54.1248 ATP + 0.005205 Calcium + 0.005205 Chloride + 0.000576 CoA + 0.0001 Co2+ + 0.133508 CTP + 0.000709 Copper + 0.09158 L-Cysteine + 0.026166 DATP + 0.027017 DCTP + 0.027017 DGTP + 0.026166 DTTP + 0.000223 FAD + 0.006715 Fe2+ + 0.007808 Iron (Fe3+) + 0.26316 L-Glutamine + 0.26316 L-Glutamate + 0.612638 Glycine + 0.215096 GTP + 48.6015 H2O + 0.094738 L-Histidine + 0.290529 L-Isoleucine + 0.195193 Potassium + 0.450531 L-Leucine + 0.343161 L-Lysine + 0.153686 L-Methionine + 0.008675 Magnesium + 0.000223 5,10-Methylenetetrahydrofolate + 0.000691 Manganese + 0.0001 Menaquinol 8 + 0.001831 NAD+ + 0.000447 NADP+ + 0.185265 L-Phenylalanine + 0.221055 L-Proline + 0.000223 Pyridoxal 5'-phosphate + 0.000223 Riboflavin C17H20N4O6 + 0.215792 L-Serine + 0.004338 Sulfate + 0.000223 5,6,7,8-Tetrahydrofolate + 0.000223 Thiamine diphosphate + 0.253687 L-Threonine + 0.056843 L-Tryptophan + 0.137896 L-Tyrosine + 0.1 Undecaprenyl-diphospho-N-acetylmuramoyl-(N-acetylglucosamine)-L-ala-D-glu-meso-2,6-diaminopimeloyl-D-ala-D-ala + 0.144104 UTP + 0.423162 L-Valine + 0.000341 Zinc → 53.95 ADP + 53.95 H+ + 53.9457 Phosphate + 0.773903 Diphosphate in the cytosol. Biomass reaction, no gene assigned.

Genes: PLHLHKII_01714, PLHLHKII_03709, PLHLHKII_01210, PLHLHKII_04160, PLHLHKII_03878, PLHLHKII_00347, PLHLHKII_00969, PLHLHKII_01918, PLHLHKII_04393, PLHLHKII_01288, PLHLHKII_01289, PLHLHKII_01531